One subsystem of Automatically generated from KEGG database (SysBioChalmers/RAVEN), a genome-scale metabolic model of an organism or community that the file does not name: 83 reactions.

1. 2-hydroxyethylenedicarboxylate carboxy-lyase (pyruvate-forming), EC 4.1.1.-
   enol-Oxaloacetate → CO2 + Pyruvate

2. pyruvate:thiamin diphosphate acetaldehydetransferase (decarboxylating), EC 1.2.4.1, 2.2.1.6, 4.1.1.1
   Pyruvate + TPP → CO2 + 2-Hydroxyethyl-ThPP

3. 2-(alpha-Hydroxyethyl)thiamine diphosphate:lipoamide, EC 1.2.4.1
   2-Hydroxyethyl-ThPP + Enzyme N6-(lipoyl)lysine ⇌ TPP + S-Acetyldihydrolipoamide-E

4. acetyl-CoA:enzyme N6-(dihydrolipoyl)lysine S-acetyltransferase, EC 2.3.1.12
   Acetyl-CoA + Dihydrolipoamide-E ⇌ CoA + S-Acetyldihydrolipoamide-E

5. (S)-lactate:ferricytochrome-c 2-oxidoreductase, EC 1.1.2.3
   2 Cytochrome c3+ + L-Lactate ⇌ Pyruvate + 2 H+ + 2 Cytochrome c2+

6. (R)-lactate:ferricytochrome-c 2-oxidoreductase, EC 1.1.2.4
   2 Cytochrome c3+ + D-Lactate ⇌ Pyruvate + 2 H+ + 2 Cytochrome c2+

7. (R)-lactate:ferricytochrome-c-553 2-oxidoreductase, EC 1.1.2.5
   D-Lactate + 2 Ferricytochrome c-553 ⇌ Pyruvate + 2 H+ + 2 Ferrocytochrome c-553

8. ATP:pyruvate,water phosphotransferase, EC 2.7.9.2
   H2O + ATP + Pyruvate ⇌ Phosphate + AMP + Phosphoenolpyruvate

9. ATP:pyruvate 2-O-phosphotransferase, EC 2.7.1.40
   ATP + Pyruvate ⇌ ADP + Phosphoenolpyruvate

10. ATP:pyruvate,phosphate phosphotransferase, EC 2.7.9.1
   ATP + Phosphate + Pyruvate ⇌ PPi + AMP + Phosphoenolpyruvate

11. ATP:oxaloacetate carboxy-lyase (transphosphorylating;phosphoenolpyruvate-forming), EC 4.1.1.49
   ATP + Oxaloacetate ⇌ ADP + CO2 + Phosphoenolpyruvate

12. phosphate:oxaloacetate carboxy-lyase (adding phosphate;phosphoenolpyruvate-forming), EC 4.1.1.31
   Phosphate + Oxaloacetate ⇌ H2O + CO2 + Phosphoenolpyruvate

13. diphosphate:oxaloacetate carboxy-lyase (transphosphorylating;phosphoenolpyruvate-forming);, EC 4.1.1.38
   PPi + Oxaloacetate ⇌ Phosphate + CO2 + Phosphoenolpyruvate

14. GTP:oxaloacetate carboxy-lyase (adding GTP;phosphoenolpyruvate-forming);, EC 4.1.1.32
   Oxaloacetate + GTP ⇌ CO2 + GDP + Phosphoenolpyruvate

15. ITP:oxaloacetate carboxy-lyase (adding ITP; phosphoenolpyruvate-forming);, EC 4.1.1.32
   Oxaloacetate + ITP ⇌ CO2 + Phosphoenolpyruvate + IDP

16. NTP:pyruvate O2-phosphotransferase, EC 2.7.1.40
   Pyruvate + NTP ⇌ Phosphoenolpyruvate + NDP

17. pyruvaldehyde:NAD+ oxidoreductase;, EC 1.2.1.22, 1.2.1.23
   H2O + NAD + 2-Oxopropanal ⇌ NADH + Pyruvate + H+

18. 2-oxopropanal:NADP+ oxidoreductase, EC 1.2.1.49
   H2O + NADP + 2-Oxopropanal ⇌ NADPH + Pyruvate + H+

19. pyruvate:oxygen 2-oxidoreductase (phosphorylating), EC 1.2.3.3
   O2 + Phosphate + Pyruvate ⇌ CO2 + H2O2 + Acetylphosphate

20. acetyl-CoA:phosphate acetyltransferase, EC 2.3.1.8
   Phosphate + Acetyl-CoA ⇌ CoA + Acetylphosphate

21. ATP:acetate phosphotransferase, EC 2.7.2.1, 2.7.2.15
   ATP + Acetate ⇌ ADP + Acetylphosphate

22. acetyl phosphate phosphohydrolase, EC 3.6.1.7
   H2O + Acetylphosphate ⇌ Phosphate + Acetate

23. acetyl-CoA hydrolase, EC 3.1.2.1
   H2O + Acetyl-CoA ⇌ CoA + Acetate

24. acetate:CoA ligase (ADP-forming), EC 6.2.1.13
   ATP + CoA + Acetate ⇌ ADP + Phosphate + Acetyl-CoA

25. pyruvate:oxygen 2-oxidoreductase (CoA-acetylating), EC 1.2.3.6
   O2 + CoA + Pyruvate ⇌ CO2 + Acetyl-CoA + H2O2

26. acetyl-CoA:formate C-acetyltransferase, EC 2.3.1.54
   Acetyl-CoA + Formate ⇌ CoA + Pyruvate

27. (S)-malate:NAD+ oxidoreductase (decarboxylating), EC 1.1.1.38, 1.1.1.39
   NAD + L-Malate ⇌ NADH + CO2 + Pyruvate + H+

28. (S)-malate:NADP+ oxidoreductase(oxaloacetate-decarboxylating), EC 1.1.1.40
   NADP + L-Malate ⇌ NADPH + CO2 + Pyruvate + H+

29. oxaloacetate carboxy-lyase (pyruvate-forming), EC 1.1.1.38, 1.1.1.40, 4.1.1.112
   Oxaloacetate ⇌ CO2 + Pyruvate

30. (R)-2-hydroxy-acid:acceptor 2-oxidoreductase, EC 1.1.99.6
   A + D-Lactate ⇌ Pyruvate + AH2

31. pyruvate:carbon-dioxide ligase (ADP-forming), EC 6.4.1.1
   ATP + Pyruvate + H2CO3 ⇌ ADP + Phosphate + Oxaloacetate

32. (S)-malate:NAD+ oxidoreductase, EC 1.1.1.37, 1.1.1.299
   NAD + L-Malate ⇌ NADH + Oxaloacetate + H+

33. (S)-malate:NADP+ oxidoreductase, EC 1.1.1.82, 1.1.1.299
   NADP + L-Malate ⇌ NADPH + Oxaloacetate + H+

34. (S)-malate:FAD oxidoreductase, EC 1.1.5.4
   FAD + L-Malate ⇌ Oxaloacetate + FADH2

35. (S)-lactate:oxaloacetate oxidoreductase, EC 1.1.99.7
   Oxaloacetate + L-Lactate ⇌ Pyruvate + L-Malate

36. (S)-lactate:NAD+ oxidoreductase, EC 1.1.1.27
   NAD + L-Lactate ⇌ NADH + Pyruvate + H+

37. (R)-lactate:NAD+ oxidoreductase, EC 1.1.1.28
   NAD + D-Lactate ⇌ NADH + Pyruvate + H+

38. pyruvate:ferredoxin 2-oxidoreductase (CoA-acetylating), EC 1.2.7.1, 1.2.7.11
   CO2 + Acetyl-CoA + 2 H+ + 2 Reducedferredoxin ⇌ CoA + Pyruvate + 2 Oxidizedferredoxin

39. pyruvate:ubiquinone oxidoreductase, EC 1.2.5.1
   H2O + Pyruvate + Q ⇌ CO2 + Acetate + QH2

40. ATP:acetate adenylyltransferase, EC 6.2.1.1
   ATP + Acetate ⇌ PPi + Acetyl adenylate

41. acetyl adenylate:CoA acetyltransferase, EC 6.2.1.1
   CoA + Acetyl adenylate ⇌ AMP + Acetyl-CoA

42. acetaldehyde:NAD+ oxidoreductase (CoA-acetylating), EC 1.2.1.10
   NAD + CoA + Acetaldehyde ⇌ NADH + Acetyl-CoA + H+

43. acetyl-CoA:acetyl-CoA C-acetyltransferase, EC 2.3.1.9, 2.3.1.16
   2 Acetyl-CoA ⇌ CoA + Acetoacetyl-CoA

44. acetyl-CoA:2-oxoglutarate C-acetyltransferase (thioester-hydrolysing, carboxymethyl forming), EC 2.3.3.14
   H2O + Acetyl-CoA + 2-Oxoglutarate ⇌ CoA + Homocitrate

45. acetyl-CoA:glyoxylate C-acetyltransferase (thioester-hydrolysing, carboxymethyl-forming);, EC 2.3.3.9
   CoA + L-Malate ⇌ H2O + Acetyl-CoA + Glyoxalate

46. acetyl-CoA:carbon-dioxide ligase (ADP-forming), EC 6.4.1.2
   ATP + Acetyl-CoA + H2CO3 ⇌ ADP + Phosphate + Malonyl-CoA

47. acetyl-CoA:propanoate CoA-transferase, EC 2.8.3.1
   Acetyl-CoA + Propionate ⇌ Acetate + Propionyl-CoA

48. (S)-lactate:oxygen 2-oxidoreductase (decarboxylating), EC 1.13.12.4
   O2 + L-Lactate ⇌ H2O + CO2 + Acetate

49. diphosphate:acetate phosphotransferase, EC 2.7.2.12
   PPi + Acetate ⇌ Phosphate + Acetylphosphate

50. acetaldehyde:acceptor oxidoreductase, EC 1.2.99.6
   H2O + A + Acetaldehyde ⇌ AH2 + Acetate

51. acetaldehyde:NAD+ oxidoreductase, EC 1.2.1.3, 1.2.1.5
   H2O + NAD + Acetaldehyde ⇌ NADH + Acetate + H+

52. acetaldehyde:NADP+ oxidoreductase, EC 1.2.1.4, 1.2.1.5, 1.2.1.-
   H2O + NADP + Acetaldehyde ⇌ NADPH + Acetate + H+

53. acetaldehyde:pyrroloquinoline-quinone oxidoreductase, EC 1.2.5.2
   H2O + Acetaldehyde + Pyrroloquinoline-quinone ⇌ Acetate + PQQH2

54. succinyl-CoA:acetate CoA-transferase, EC 2.8.3.18
   Acetate + Succinyl-CoA ⇌ Acetyl-CoA + Succinate

55. acetyl-CoA:2-oxobutanoate C-acetyltransferase (thioester-hydrolysing, carboxymethyl-forming);, EC 2.3.3.6
   H2O + Acetyl-CoA + 2-Oxobutyrate → CoA + (R)-2-Ethylmalate

56. acetyl-CoA:3-methyl-2-oxobutanoate C-acetyltransferase (thioester-hydrolysing, carboxymethyl-forming);, EC 2.3.3.13
   CoA + 2-Isopropylmalate ⇌ H2O + Acetyl-CoA + 3-Methyl-2-oxobutanoate

57. rxn03432, EC 4.1.3.-
   H2O + Acetyl-CoA + 2-Oxovalerate → CoA + 2-Propylmalate

58. pyruvate:flavodoxin 2-oxidoreductase (CoA-acetylating), EC 1.2.8.1
   CoA + Pyruvate + Oxidized flavodoxin ⇌ CO2 + Acetyl-CoA + Reduced flavodoxin

59. succinate:quinone oxidoreductase, EC 1.3.5.1
   Succinate + C15602 ⇌ Fumarate + Reduced quinone

60. (S)-malate hydro-lyase (fumarate-forming), EC 4.2.1.2
   L-Malate ⇌ H2O + Fumarate

61. succinate:ferricytochrome-c oxidoreductase, EC 1.3.2.4
   Succinate + 2 Cytochrome c3+ ⇌ Fumarate + 2 Cytochrome c2+

62. ethanol:cytochrome c oxidoreductase, EC 1.1.2.8
   2 Cytochrome c3+ + Ethanol ⇌ 2 H+ + Acetaldehyde + 2 Cytochrome c2+

63. ethanol:NADP+ oxidoreductase, EC 1.1.1.2, 1.1.1.71
   NADP + Ethanol ⇌ NADPH + H+ + Acetaldehyde

64. (S)-lactate acetaldehyde-lyase (formate-forming), EC 4.1.2.36
   L-Lactate ⇌ Formate + Acetaldehyde

65. ethanol:NAD+ oxidoreductase, EC 1.1.1.1, 1.1.1.71
   NAD + Ethanol ⇌ NADH + H+ + Acetaldehyde

66. ethanol:cytochrome c oxidoreductase, EC 1.1.2.7
   Ethanol + 2 Cytochrome cL ⇌ 2 H+ + Acetaldehyde + 2 Ferrocytochrome cL

67. ethanol:quinone oxidoreductase, EC 1.1.5.5
   Q + Ethanol ⇌ Acetaldehyde + QH2

68. (R)-lactate:quinone 2-oxidoreductase, EC 1.1.5.12
   D-Lactate + C15602 ⇌ Pyruvate + Reduced quinone

69. (R)-2-hydroxyglutarate:pyruvate oxidoreductase [(R)-lactate-forming], EC 1.1.99.40
   Pyruvate + (R)-2-Hydroxyglutarate ⇌ 2-Oxoglutarate + D-Lactate

70. lactate racemase, EC 5.1.2.1
   L-Lactate ⇌ D-Lactate

71. (R)-lactaldehyde:NAD+ 2-oxidoreductase, EC 1.2.1.23
   H2O + NAD + D-Lactaldehyde ⇌ NADH + H+ + D-Lactate

72. (R)-S-lactoylglutathione hydrolase, EC 3.1.2.6
   H2O + (R)-S-Lactoylglutathione ⇌ GSH + D-Lactate

73. (R)-S-lactoylglutathione methylglyoxal-lyase (isomerizing), EC 4.4.1.5
   (R)-S-Lactoylglutathione ⇌ GSH + 2-Oxopropanal

74. (S)-lactaldehyde:NADP+ oxidoreductase, EC 1.1.1.283, 1.2.1.49
   NADP + L-Lactaldehyde ⇌ NADPH + H+ + 2-Oxopropanal

75. (R)-lactaldehyde:NAD+ oxidoreductase, EC 1.1.1.78, 1.1.1.79
   NAD + D-Lactaldehyde ⇌ NADH + H+ + 2-Oxopropanal

76. (R)-lactate hydro-lyase, EC 4.2.1.130
   D-Lactate ⇌ H2O + 2-Oxopropanal

77. (R)-lactate:NAD+,ferredoxin oxidoreductase, EC 1.1.1.436
   2 NAD + 2 Reducedferredoxin + D-Lactate ⇌ 2 NADH + Pyruvate + 2 Oxidizedferredoxin

78. (S)-lactate:NAD+,ferredoxin oxidoreductase, EC 1.1.1.436
   2 NAD + 2 Reducedferredoxin + L-Lactate ⇌ 2 NADH + Pyruvate + 2 Oxidizedferredoxin

79. (S)-malate carboxy-lyase, EC 4.1.1.101
   L-Malate ⇌ CO2 + L-Lactate

80. (S)-lactaldehyde:NAD+ oxidoreductase, EC 1.2.1.22
   H2O + NAD + L-Lactaldehyde ⇌ NADH + H+ + L-Lactate

81. 2-hydroxyethylenedicarboxylate hydro-lyase, EC 4.1.1.78
   enol-Oxaloacetate ⇌ H2O + 2-Butynedioic acid

82. acetylenedicarboxylate carboxy-lyase (pyruvate-forming), EC 4.1.1.78
   H2O + 2-Butynedioic acid → CO2 + Pyruvate

83. enzyme N6-(dihydrolipoyl)lysine:NAD+ oxidoreductase, EC 1.8.1.4
   NAD + Dihydrolipoamide-E ⇌ NADH + H+ + Enzyme N6-(lipoyl)lysine

Subsystem: Pyruvate metabolism